Isoquinoline alkaloid biosynthesis in Staphylococcus lugdunensis (strain HKU09-01)
Subsystem of Path2Models BMID000000141211, a genome-scale metabolic model of Staphylococcus lugdunensis (strain HKU09-01). It holds 2 reactions and 2 genes.
The model assigns no subsystems; reactions are grouped by the KEGG pathway of their KEGG reaction, so a group may be only a fragment of its pathway. Arrows are two-way because the pipeline did not curate directions.

reaction | equation | compartment | EC | gene rule | PMID
L-tyrosine:2-oxoglutarate aminotransferase | 2-oxoglutarate + L-tyrosine zwitterion <=> 3-(4-hydroxyphenyl)pyruvate + L-glutamate | intracellular | 2.6.1.1, 2.6.1.5, 2.6.1.57, 2.6.1.9 | SLGD_02109 or MetaCyc_GHG4_2108_MONOMER | -
L-Tyrosine:oxygen oxidoreductase (deaminating) | H(+) + H2O + dioxygen + L-tyrosine zwitterion <=> H(+) + NH4(+) + 3-(4-hydroxyphenyl)pyruvate + hydrogen peroxide | intracellular | 1.4.3.2 | SLGD_02109 | -

Genes: SLGD_02109, MetaCyc_GHG4_2108_MONOMER